A KEGG organism pathway
Organism: Cognatishimia activa (Prokaryotes > Bacteria > Alphaproteobacteria > Cognatishimia)
Projected from a reference pathway through KEGG orthologs, so not all of it need apply to this organism.
Only part of this genome's gene assignments is listed here. (part 2 of 2)

Further reactions
* Indoleglycerol phosphate <=> Indole. Indoleglycerol phosphate <=> Indole + D-Glyceraldehyde 3-phosphate (R02340, EC 4.2.1.20). Catalysed by tryptophan synthase beta chain: trpB.
* 3-Methyl-2-oxobutanoic acid <=> 2-Dehydropantoate. 5,10-Methylenetetrahydrofolate + 3-Methyl-2-oxobutanoic acid + H2O <=> Tetrahydrofolate + 2-Dehydropantoate (R01226, EC 2.1.2.11). Catalysed by 3-methyl-2-oxobutanoate hydroxymethyltransferase: HZ995_12180.
* Chorismate <=> Prephenate (R01715, EC 5.4.99.5). Catalysed by chorismate mutase: HZ995_08550.
* Phenylpyruvate <=> L-Phenylalanine. L-Phenylalanine + 2-Oxoglutarate <=> Phenylpyruvate + L-Glutamate (R00694, EC 2.6.1.1). Catalysed by aspartate aminotransferase: HZ995_00715.
* trans,trans-Farnesyl diphosphate <=> di-trans,poly-cis-Undecaprenyl diphosphate. trans,trans-Farnesyl diphosphate + 8 Isopentenyl diphosphate <=> di-trans,poly-cis-Undecaprenyl diphosphate + 8 Diphosphate (R06447, EC 2.5.1.31). Catalysed by undecaprenyl diphosphate synthase: HZ995_15290.
* trans,trans-Farnesyl diphosphate <=> all-trans-Octaprenyl diphosphate. trans,trans-Farnesyl diphosphate + 5 Isopentenyl diphosphate <=> all-trans-Octaprenyl diphosphate + 5 Diphosphate (R09248, EC 2.5.1.90). Catalysed by octaprenyl-diphosphate synthase: HZ995_03800.
* Acetyl-CoA <=> Malonyl-CoA. ATP + Acetyl-CoA + HCO3- <=> ADP + Orthophosphate + Malonyl-CoA (R00742, EC 6.4.1.2). Catalysed by acetyl-CoA carboxylase, biotin carboxylase subunit: accC (HZ995_00045); acetyl-CoA carboxylase carboxyl transferase subunit alpha: HZ995_04395; acetyl-CoA carboxylase carboxyl transferase subunit beta: HZ995_08335; acetyl-CoA carboxylase biotin carboxyl carrier protein: accB (HZ995_00040).
* Acetaldehyde <=> Acetate. Acetaldehyde + NAD+ + H2O <=> Acetate + NADH + H+ (R00710, EC 1.2.1.3). Catalysed by aldehyde dehydrogenase (NAD+): HZ995_07555.
* Acetate <=> Acetyl-CoA. ATP + Acetate + CoA <=> AMP + Diphosphate + Acetyl-CoA (R00235, EC 6.2.1.1). Catalysed by acetyl-CoA synthetase: acs (HZ995_00515), HZ995_09500, acs (HZ995_11560).
* cis-beta-D-Glucosyl-2-hydroxycinnamate <=> cis-2-Hydroxycinnamate. cis-beta-D-Glucosyl-2-hydroxycinnamate + H2O <=> cis-2-Hydroxycinnamate + D-Glucose (R04998, EC 3.2.1.21). Catalysed by beta-glucosidase: HZ995_04700.
* Malonyl-CoA <=> Dodecanoyl-[acyl-carrier protein]. Malonyl-CoA + Acetyl-CoA <=> Dodecanoyl-[acyl-carrier protein] (R11671). Catalysed by 3-oxoacyl-[acyl-carrier protein] reductase: fabG (HZ995_12960), HZ995_15460.
* L-Aspartate <=> Oxaloacetate. L-Aspartate + 2-Oxoglutarate <=> Oxaloacetate + L-Glutamate (R00355, EC 2.6.1.1). Catalysed by aspartate aminotransferase: HZ995_00715.
* Oxaloacetate <=> Phosphoenolpyruvate. ATP + Oxaloacetate <=> ADP + Phosphoenolpyruvate + CO2 (R00341, EC 4.1.1.49). Catalysed by phosphoenolpyruvate carboxykinase (ATP): HZ995_08970.
* Pyruvate <=> Phosphoenolpyruvate. ATP + Pyruvate <=> ADP + Phosphoenolpyruvate (R00200, EC 2.7.1.40). Catalysed by pyruvate kinase: pyk (HZ995_04340).
* Pyruvate <=> Acetyl-CoA. Pyruvate + CoA + NAD+ <=> Acetyl-CoA + CO2 + NADH + H+ (R00209, EC 1.2.1.104). Catalysed by pyruvate dehydrogenase E1 component subunit alpha: pdhA (HZ995_13055); pyruvate dehydrogenase E1 component subunit beta: HZ995_13050; pyruvate dehydrogenase E1 component: aceE (HZ995_00775); dihydrolipoyl dehydrogenase: lpdA; pyruvate dehydrogenase E2 component (dihydrolipoyllysine-residue acetyltransferase): aceF (HZ995_00780), HZ995_13045.
* Sinapyl alcohol <=> Syringyl lignin (R03919, EC 1.11.1.21). Catalysed by catalase-peroxidase: katG (HZ995_06725).
* L-Tyrosine <=> 3-(4-Hydroxyphenyl)pyruvate. L-Tyrosine + 2-Oxoglutarate <=> 3-(4-Hydroxyphenyl)pyruvate + L-Glutamate (R00734, EC 2.6.1.1). Catalysed by aspartate aminotransferase: HZ995_00715.
* Coniferyl alcohol <=> Guaiacyl lignin (R02596, EC 1.11.1.21). Catalysed by catalase-peroxidase: katG.
* 4-Coumaryl alcohol <=> p-Hydroxyphenyl lignin (R04007, EC 1.11.1.21). Catalysed by catalase-peroxidase: katG.
* Dimethylallyl diphosphate <=> tRNA containing 6-isopentenyladenosine. Dimethylallyl diphosphate + tRNA adenine <=> Diphosphate + tRNA containing 6-isopentenyladenosine (R01122, EC 2.5.1.75). Catalysed by tRNA dimethylallyltransferase: miaA (HZ995_15305).
* Dimethylallyl diphosphate <=> 1-Hydroxy-2-methyl-2-butenyl 4-diphosphate. Dimethylallyl diphosphate + 2 Oxidized ferredoxin + H2O <=> 1-Hydroxy-2-methyl-2-butenyl 4-diphosphate + 2 Reduced ferredoxin + 2 H+ (R08210, EC 1.17.7.4). Catalysed by 4-hydroxy-3-methylbut-2-en-1-yl diphosphate reductase: ispH.
* Diacetyl <=> (S)-Acetoin. Diacetyl + NADH + H+ <=> (S)-Acetoin + NAD+ (R09078, EC 1.1.1.304). Catalysed by meso-butanediol dehydrogenase / (S,S)-butanediol dehydrogenase / diacetyl reductase: HZ995_05495.
* 2-Oxoglutarate <=> Succinyl-CoA. 2-Oxoglutarate + CoA + NAD+ <=> Succinyl-CoA + CO2 + NADH + H+ (R08549, EC 1.2.1.105). Catalysed by 2-oxoglutarate dehydrogenase E1 component: HZ995_03690; dihydrolipoyl dehydrogenase: lpdA; 2-oxoglutarate dehydrogenase E2 component (dihydrolipoamide succinyltransferase): odhB (HZ995_03695).
* L-Glutamate <=> 2-Oxoglutarate. 2 L-Glutamate + NADP+ <=> L-Glutamine + 2-Oxoglutarate + NADPH + H+ (R00114, EC 1.4.1.13). Catalysed by glutamate synthase (NADPH) large chain: gltB (HZ995_05450); glutamate synthase (NADPH) small chain: HZ995_05445.
* L-Glutamate <=> N-Acetyl-L-glutamate. Acetyl-CoA + L-Glutamate <=> CoA + N-Acetyl-L-glutamate (R00259, EC 2.3.1.1). Catalysed by glutamate N-acetyltransferase / amino-acid N-acetyltransferase: argJ (HZ995_05935).
* N-Acetyl-L-glutamate <=> N-Acetyl-L-glutamate 5-phosphate. ATP + N-Acetyl-L-glutamate <=> ADP + N-Acetyl-L-glutamate 5-phosphate (R02649, EC 2.7.2.8). Catalysed by acetylglutamate kinase: argB (HZ995_09580).
* Heme <=> Biliverdin-IX-delta. Heme + 3 Reduced acceptor + 3 Oxygen <=> Biliverdin-IX-delta + CO + Fe2+ + 3 Acceptor + 3 H2O (R11816, EC 1.14.99.58). Catalysed by heme oxygenase (biliverdin-IX-beta and delta-forming): HZ995_03245.
* L-Serine <=> O-Phospho-L-serine. O-Phospho-L-serine + H2O <=> L-Serine + Orthophosphate (R00582, EC 3.1.3.3). Catalysed by phosphoserine phosphatase: serB (HZ995_07070).
* 2-(2'-Methylthio)ethylmalic acid <=> 3-(2'-Methylthio)ethylmalic acid (R08620, EC 4.2.1.170). Catalysed by 3-isopropylmalate/(R)-2-methylmalate dehydratase large subunit: leuC.
* 2-Phospho-D-glycerate <=> Phosphoenolpyruvate. 2-Phospho-D-glycerate <=> Phosphoenolpyruvate + H2O (R00658, EC 4.2.1.11). Catalysed by enolase 1/2/3: eno (HZ995_13880).
* 2-Phospho-D-glycerate <=> 3-Phospho-D-glycerate (R01518, EC 5.4.2.12). Catalysed by 2,3-bisphosphoglycerate-independent phosphoglycerate mutase: HZ995_08130.
* Ammonia <=> L-Glutamine. L-Glutamine + H2O <=> L-Glutamate + Ammonia (R00256, EC 3.5.1.2, 6.3.5.5). Catalysed by glutaminase: HZ995_11005; carbamoyl-phosphate synthase large subunit: carB; carbamoyl-phosphate synthase small subunit: carA; phosphoribosylformylglycinamidine synthase subunit PurQ / glutaminase: purQ (HZ995_14900).
* L-Proline <=> (S)-1-Pyrroline-5-carboxylate. L-Proline + Quinone <=> (S)-1-Pyrroline-5-carboxylate + Hydroquinone (R01253, EC 1.5.5.2). Catalysed by RHH-type transcriptional regulator, proline utilization regulon repressor / proline dehydrogenase / delta 1-pyrroline-5-carboxylate dehydrogenase: putA (HZ995_00225).
* ATP + Glycerol <=> ADP + sn-Glycerol 3-phosphate (R00847, EC 2.7.1.30). Catalysed by glycerol kinase: glpK (HZ995_12235).
* Links D-Glyceraldehyde and D-Glycerate. D-Glyceraldehyde + NAD+ + H2O <=> D-Glycerate + NADH + H+ (R01752, EC 1.2.1.3). Catalysed by aldehyde dehydrogenase (NAD+): HZ995_07555.
* Phosphatidate <=> 1-Acyl-sn-glycerol 3-phosphate. Phosphatidate + CoA <=> 1-Acyl-sn-glycerol 3-phosphate + Acyl-CoA (R02241, EC 2.3.1.51). Catalysed by 1-acyl-sn-glycerol-3-phosphate acyltransferase: HZ995_03705.
* ADP <=> ATP. ATP + NDP <=> ADP + Nucleoside triphosphate (R00331, EC 2.7.4.6). Catalysed by nucleoside-diphosphate kinase: ndk (HZ995_14020).
* sn-Glycerol 3-phosphate <=> 1-Acyl-sn-glycerol 3-phosphate. Acyl phosphate + sn-Glycerol 3-phosphate <=> 1-Acyl-sn-glycerol 3-phosphate + Orthophosphate (R12241, EC 2.3.1.275). Catalysed by acyl phosphate:glycerol-3-phosphate acyltransferase: plsY (HZ995_03955).
* 2-Polyprenyl-6-methoxyphenol <=> 2-Polyprenyl-6-methoxy-1,4-benzoquinone. 2-Polyprenyl-6-methoxyphenol + Oxygen <=> 2-Polyprenyl-6-methoxy-1,4-benzoquinone + H2O (R08773, EC 1.14.13.-). Catalysed by 2-octaprenyl-6-methoxyphenol hydroxylase: HZ995_07340.
* 2-Polyprenyl-6-methoxy-1,4-benzoquinone <=> 2-Polyprenyl-3-methyl-6-methoxy-1,4-benzoquinone. 2-Polyprenyl-6-methoxy-1,4-benzoquinone + S-Adenosyl-L-methionine <=> 2-Polyprenyl-3-methyl-6-methoxy-1,4-benzoquinone + S-Adenosyl-L-homocysteine (R08774). Catalysed by demethylmenaquinone methyltransferase / 2-methoxy-6-polyprenyl-1,4-benzoquinol methylase: ubiE.
* D-Glyceraldehyde 3-phosphate <=> Glycerone phosphate (R01015, EC 5.3.1.1). Catalysed by triosephosphate isomerase (TIM): HZ995_13645.
* D-Glyceraldehyde 3-phosphate + D-Fructose 6-phosphate <=> D-Erythrose 4-phosphate + D-Xylulose 5-phosphate. D-Fructose 6-phosphate + D-Glyceraldehyde 3-phosphate <=> D-Erythrose 4-phosphate + D-Xylulose 5-phosphate (R01067, EC 2.2.1.1). Catalysed by transketolase: tkt (HZ995_13210).
* D-Glyceraldehyde 3-phosphate + Sedoheptulose 7-phosphate <=> D-Xylulose 5-phosphate + D-Ribose 5-phosphate. Sedoheptulose 7-phosphate + D-Glyceraldehyde 3-phosphate <=> D-Ribose 5-phosphate + D-Xylulose 5-phosphate (R01641, EC 2.2.1.1). Catalysed by transketolase: tkt.
* D-Ribose 5-phosphate <=> D-Ribulose 5-phosphate (R01056, EC 5.3.1.6). Catalysed by ribose 5-phosphate isomerase A: rpiA (HZ995_02740); ribose 5-phosphate isomerase B: rpiB (HZ995_05970).
* D-Glyceraldehyde 3-phosphate + Sedoheptulose 7-phosphate <=> D-Erythrose 4-phosphate + D-Fructose 6-phosphate. Sedoheptulose 7-phosphate + D-Glyceraldehyde 3-phosphate <=> D-Erythrose 4-phosphate + D-Fructose 6-phosphate (R08575, EC 2.2.1.2). Catalysed by transaldolase: fsa (HZ995_10710).
* D-Fructose 6-phosphate <=> D-Fructose 1,6-bisphosphate. D-Fructose 1,6-bisphosphate + H2O <=> D-Fructose 6-phosphate + Orthophosphate (R00762, EC 3.1.3.11). Catalysed by fructose-1,6-bisphosphatase II / sedoheptulose-1,7-bisphosphatase: glpX (HZ995_01025).
* 2-Oxoadipate <=> Glutaryl-CoA. 2-Oxoadipate + CoA + NAD+ <=> Glutaryl-CoA + CO2 + NADH + H+ (R01933, EC 1.2.1.-). Catalysed by dihydrolipoyl dehydrogenase: lpdA; 2-oxoglutarate dehydrogenase E2 component (dihydrolipoamide succinyltransferase): odhB.
* N6-(L-1,3-Dicarboxypropyl)-L-lysine <=> L-Lysine. N6-(L-1,3-Dicarboxypropyl)-L-lysine + NAD+ + H2O <=> L-Lysine + 2-Oxoglutarate + NADH + H+ (R00715, EC 1.5.1.7). Catalysed by saccharopine dehydrogenase (NAD+, L-lysine forming): HZ995_08090.
* Indole <=> L-Tryptophan. L-Serine + Indole <=> L-Tryptophan + H2O (R00674, EC 4.2.1.20). Catalysed by tryptophan synthase beta chain: trpB.
* L-Arginine <=> Urea + L-Ornithine. L-Arginine + H2O <=> L-Ornithine + Urea (R00551, EC 3.5.3.1). Catalysed by arginase: rocF (HZ995_15420).
* L-Arginine <=> Agmatine. L-Arginine <=> Agmatine + CO2 (R00566, EC 4.1.1.19). Catalysed by arginine decarboxylase: speA (HZ995_09885).
* Agmatine <=> Putrescine. Agmatine + H2O <=> Putrescine + Urea (R01157, EC 3.5.3.11). Catalysed by agmatinase: speB (HZ995_05315).
* Agmatine <=> N-Carbamoylputrescine. Agmatine + H2O <=> N-Carbamoylputrescine + Ammonia (R01416, EC 3.5.3.12). Catalysed by agmatine deiminase: HZ995_15705.
* N1-[(S)-3-amino-3-carboxypropyl]agmatine <=> N1-(3-Aminopropyl)agmatine. N1-[(S)-3-amino-3-carboxypropyl]agmatine <=> N1-(3-Aminopropyl)agmatine + CO2 (R13284, EC 4.1.1.127). Catalysed by carboxyaminopropylagmatine decarboxylase: nspC (HZ995_09895).
* N1-(3-Aminopropyl)agmatine <=> Spermidine. N1-(3-Aminopropyl)agmatine + H2O <=> Spermidine + Urea (R10347, EC 3.5.3.24). Catalysed by N1-aminopropylagmatine ureohydrolase: speB (HZ995_09900).
* Propanoyl-CoA <=> (S)-Methylmalonyl-CoA. ATP + Propanoyl-CoA + HCO3- <=> ADP + Orthophosphate + (S)-Methylmalonyl-CoA (R01859, EC 6.4.1.3). Catalysed by propionyl-CoA carboxylase alpha subunit: HZ995_12490; propionyl-CoA carboxylase beta subunit: HZ995_12460.
* (S)-Malate <=> Fumarate. (S)-Malate <=> Fumarate + H2O (R01082, EC 4.2.1.2). Catalysed by fumarate hydratase, class II: fumC (HZ995_14190).
* D-Glucose 1-phosphate <=> alpha-D-Glucose 6-phosphate (R00959, EC 5.4.2.2). Catalysed by phosphoglucomutase: HZ995_01755.
* alpha-D-Glucose 6-phosphate <=> beta-D-Glucose 6-phosphate (R02739, EC 5.3.1.9). Catalysed by glucose-6-phosphate isomerase: pgi (HZ995_14765).
* beta-D-Glucose 6-phosphate <=> D-Glucono-1,5-lactone 6-phosphate. beta-D-Glucose 6-phosphate + NADP+ <=> D-Glucono-1,5-lactone 6-phosphate + NADPH + H+ (R02736, EC 1.1.1.363, 1.1.1.49). Catalysed by glucose-6-phosphate 1-dehydrogenase: zwf (HZ995_10160), zwf (HZ995_14775).
* D-Glucono-1,5-lactone 6-phosphate <=> 6-Phospho-D-gluconate. D-Glucono-1,5-lactone 6-phosphate + H2O <=> 6-Phospho-D-gluconate (R02035, EC 3.1.1.31). Catalysed by 6-phosphogluconolactonase: pgl (HZ995_14770).
* 6-Phospho-D-gluconate <=> D-Ribulose 5-phosphate. 6-Phospho-D-gluconate + NADP+ <=> D-Ribulose 5-phosphate + CO2 + NADPH + H+ (R01528, EC 1.1.1.44). Catalysed by 6-phosphogluconate dehydrogenase: gndA (HZ995_09190).
* 6-Phospho-D-gluconate <=> D-Ribulose 5-phosphate. 6-Phospho-D-gluconate + NAD+ <=> D-Ribulose 5-phosphate + CO2 + NADH + H+ (R10221, EC 1.1.1.343). Catalysed by 6-phosphogluconate dehydrogenase: gndA.
* beta-D-Glucose 6-phosphate <=> D-Glucono-1,5-lactone 6-phosphate. beta-D-Glucose 6-phosphate + NAD+ <=> D-Glucono-1,5-lactone 6-phosphate + NADH + H+ (R10907, EC 1.1.1.363). Catalysed by glucose-6-phosphate 1-dehydrogenase: zwf.
* alpha-D-Glucose 6-phosphate <=> beta-D-Fructose 6-phosphate (R02740, EC 5.3.1.9). Catalysed by glucose-6-phosphate isomerase: pgi.
* alpha-D-Glucose 6-phosphate <=> D-Fructose 6-phosphate (R13199, EC 5.3.1.9). Catalysed by glucose-6-phosphate isomerase: pgi.
* D-Glucose 1-phosphate <=> D-Glucose 6-phosphate (R08639, EC 5.4.2.2). Catalysed by phosphoglucomutase: HZ995_01755.
* D-Glucose 6-phosphate <=> D-Glucose. ATP + D-Glucose <=> ADP + D-Glucose 6-phosphate (R00299, EC 2.7.1.2). Catalysed by glucokinase: HZ995_04975.
* D-Glucose 6-phosphate <=> D-Fructose 6-phosphate (R00771, EC 5.3.1.9). Catalysed by glucose-6-phosphate isomerase: pgi.
* 1D-myo-Inositol 3-phosphate <=> myo-Inositol. 1D-myo-Inositol 3-phosphate + H2O <=> myo-Inositol + Orthophosphate (R01187, EC 3.1.3.25). Catalysed by myo-inositol-1(or 4)-monophosphatase: HZ995_00235, HZ995_07225.
* myo-Inositol <=> 2,4,6/3,5-Pentahydroxycyclohexanone. myo-Inositol + NAD+ <=> 2,4,6/3,5-Pentahydroxycyclohexanone + NADH + H+ (R01183, EC 1.1.1.18). Catalysed by myo-inositol 2-dehydrogenase / D-chiro-inositol 1-dehydrogenase: HZ995_08860, iolG (HZ995_09880).
* Succinate <=> Succinyl-CoA. ATP + Succinate + CoA <=> ADP + Orthophosphate + Succinyl-CoA (R00405, EC 6.2.1.5). Catalysed by succinyl-CoA synthetase alpha subunit: sucD (HZ995_03685); succinyl-CoA synthetase beta subunit: sucC (HZ995_03680).
* Succinate <=> Fumarate. Quinone + Succinate <=> Hydroquinone + Fumarate (R02164, EC 1.3.5.1). Catalysed by succinate dehydrogenase flavoprotein subunit: HZ995_03625; succinate dehydrogenase cytochrome b subunit: sdhC (HZ995_03635); succinate dehydrogenase membrane anchor subunit: sdhD (HZ995_03630).
* Penicillin <=> 6-Aminopenicillanate. Penicillin + H2O <=> Carboxylate + 6-Aminopenicillanate (R02170, EC 3.5.1.11). Catalysed by penicillin G amidase: HZ995_14995.
* Aminofructose 6-phosphate <=> Iminoerythrose 4-phosphate. Aminofructose 6-phosphate + D-Ribose 5-phosphate <=> Iminoerythrose 4-phosphate + Sedoheptulose 7-phosphate (R06590, EC 2.2.1.1). Catalysed by transketolase: tkt.
* IMP <=> 1-(5'-Phosphoribosyl)-5-formamido-4-imidazolecarboxamide. IMP + H2O <=> 1-(5'-Phosphoribosyl)-5-formamido-4-imidazolecarboxamide (R01127, EC 3.5.4.10). Catalysed by phosphoribosylaminoimidazolecarboxamide formyltransferase / IMP cyclohydrolase: purH (HZ995_07520).
* IMP <=> Xanthosine 5'-phosphate. IMP + NAD+ + H2O <=> Xanthosine 5'-phosphate + NADH + H+ (R01130, EC 1.1.1.205). Catalysed by IMP dehydrogenase: guaB (HZ995_14690).
* Xanthosine 5'-phosphate <=> Xanthine. Xanthosine 5'-phosphate + Diphosphate <=> Xanthine + 5-Phospho-alpha-D-ribose 1-diphosphate (R02142, EC 2.4.2.22, 2.4.2.8). Catalysed by hypoxanthine phosphoribosyltransferase: hpt (HZ995_15070); xanthine phosphoribosyltransferase: gpt (HZ995_13390).
* Xanthosine 5'-phosphate <=> Xanthosine. Xanthosine 5'-phosphate + H2O <=> Xanthosine + Orthophosphate (R02719, EC 3.1.3.5). Catalysed by 5'/3'-nucleotidase: surE (HZ995_13505).
* Xanthosine <=> Xanthine. Xanthosine + Orthophosphate <=> Xanthine + alpha-D-Ribose 1-phosphate (R02297, EC 2.4.2.1). Catalysed by purine-nucleoside phosphorylase: deoD (HZ995_03610).
* 5-Phosphoribosylamine <=> 5-Phospho-alpha-D-ribose 1-diphosphate. 5-Phosphoribosylamine + Diphosphate + L-Glutamate <=> L-Glutamine + 5-Phospho-alpha-D-ribose 1-diphosphate + H2O (R01072, EC 2.4.2.14). Catalysed by amidophosphoribosyltransferase: purF (HZ995_13515).
* beta-D-Glucose <=> beta-D-Glucose 6-phosphate. ATP + beta-D-Glucose <=> ADP + beta-D-Glucose 6-phosphate (R01600, EC 2.7.1.2). Catalysed by glucokinase: HZ995_04975.
* alpha-D-Glucose <=> alpha-D-Glucose 6-phosphate. ATP + alpha-D-Glucose <=> ADP + alpha-D-Glucose 6-phosphate (R01786, EC 2.7.1.2). Catalysed by glucokinase: HZ995_04975.
* (S)-3-Hydroxybutanoyl-CoA <=> Acetoacetyl-CoA. (S)-3-Hydroxybutanoyl-CoA + NAD+ <=> Acetoacetyl-CoA + NADH + H+ (R01975, EC 1.1.1.35). Catalysed by 3-hydroxyacyl-CoA dehydrogenase / enoyl-CoA hydratase / 3-hydroxybutyryl-CoA epimerase: HZ995_00885, HZ995_05290.
* N-Acetylornithine <=> N-Acetyl-L-glutamate 5-semialdehyde. N-Acetylornithine + 2-Oxoglutarate <=> N-Acetyl-L-glutamate 5-semialdehyde + L-Glutamate (R02283, EC 2.6.1.11). Catalysed by acetylornithine/N-succinyldiaminopimelate aminotransferase: HZ995_10380.
* Prunasin <=> Mandelonitrile. Prunasin + H2O <=> Mandelonitrile + D-Glucose (R02558, EC 3.2.1.21). Catalysed by beta-glucosidase: HZ995_04700.
* Prunasin <=> Amygdalin. Prunasin + D-Glucose <=> Amygdalin + H2O (R02985, EC 3.2.1.21). Catalysed by beta-glucosidase: HZ995_04700.
* (S)-3-Hydroxybutanoyl-CoA <=> Crotonoyl-CoA. (S)-3-Hydroxybutanoyl-CoA <=> Crotonoyl-CoA + H2O (R03026, EC 4.2.1.150, 4.2.1.17). Catalysed by short-chain-enoyl-CoA hydratase: HZ995_07640; 3-hydroxyacyl-CoA dehydrogenase / enoyl-CoA hydratase / 3-hydroxybutyryl-CoA epimerase: HZ995_00885, HZ995_05290.
* (S,S)-Butane-2,3-diol <=> (S)-Acetoin. (S,S)-Butane-2,3-diol + NAD+ <=> (S)-Acetoin + NADH + H+ (R03707, EC 1.1.1.76). Catalysed by meso-butanediol dehydrogenase / (S,S)-butanediol dehydrogenase / diacetyl reductase: HZ995_05495.
* 5-Phosphoribosylamine <=> 5'-Phosphoribosylglycinamide. ATP + 5-Phosphoribosylamine + Glycine <=> ADP + Orthophosphate + 5'-Phosphoribosylglycinamide (R04144, EC 6.3.4.13). Catalysed by phosphoribosylamine---glycine ligase: purD (HZ995_02685).
* 5'-Phosphoribosyl-N-formylglycinamide <=> 2-(Formamido)-N1-(5'-phosphoribosyl)acetamidine. ATP + 5'-Phosphoribosyl-N-formylglycinamide + L-Glutamine + H2O <=> ADP + Orthophosphate + 2-(Formamido)-N1-(5'-phosphoribosyl)acetamidine + L-Glutamate (R04463, EC 6.3.5.3). Catalysed by phosphoribosylformylglycinamidine synthase subunit PurS: purS (HZ995_14905); phosphoribosylformylglycinamidine synthase subunit PurQ / glutaminase: purQ; phosphoribosylformylglycinamidine synthase subunit PurL: purL (HZ995_13255).
* 5-Carboxyamino-1-(5-phospho-D-ribosyl)imidazole <=> 1-(5-Phospho-D-ribosyl)-5-amino-4-imidazolecarboxylate (R07405, EC 5.4.99.18). Catalysed by 5-(carboxyamino)imidazole ribonucleotide mutase: purE (HZ995_02960).
* 1-(5'-Phosphoribosyl)-5-amino-4-imidazolecarboxamide <=> 1-(5'-Phosphoribosyl)-5-formamido-4-imidazolecarboxamide. 10-Formyltetrahydrofolate + 1-(5'-Phosphoribosyl)-5-amino-4-imidazolecarboxamide <=> Tetrahydrofolate + 1-(5'-Phosphoribosyl)-5-formamido-4-imidazolecarboxamide (R04560, EC 2.1.2.3). Catalysed by phosphoribosylaminoimidazolecarboxamide formyltransferase / IMP cyclohydrolase: purH.
* (2S,3S)-3-Hydroxy-2-methylbutanoyl-CoA <=> 2-Methylacetoacetyl-CoA. (2S,3S)-3-Hydroxy-2-methylbutanoyl-CoA + NAD+ <=> 2-Methylacetoacetyl-CoA + NADH + H+ (R04203, EC 1.1.1.35). Catalysed by 3-hydroxyacyl-CoA dehydrogenase / enoyl-CoA hydratase / 3-hydroxybutyryl-CoA epimerase: HZ995_00885, HZ995_05290.
* (2S,3S)-3-Hydroxy-2-methylbutanoyl-CoA <=> 2-Methylbut-2-enoyl-CoA. (2S,3S)-3-Hydroxy-2-methylbutanoyl-CoA <=> 2-Methylbut-2-enoyl-CoA + H2O (R04204, EC 4.2.1.17). Catalysed by 3-hydroxyacyl-CoA dehydrogenase / enoyl-CoA hydratase / 3-hydroxybutyryl-CoA epimerase: HZ995_00885, HZ995_05290.
* 2-Octaprenyl-6-methoxy-1,4-benzoquinone <=> 2-Octaprenyl-3-methyl-6-methoxy-1,4-benzoquinone. 2-Octaprenyl-6-methoxy-1,4-benzoquinone + S-Adenosyl-L-methionine <=> 2-Octaprenyl-3-methyl-6-methoxy-1,4-benzoquinone + S-Adenosyl-L-homocysteine (R04990). Catalysed by demethylmenaquinone methyltransferase / 2-methoxy-6-polyprenyl-1,4-benzoquinol methylase: ubiE.
* 2-Octaprenyl-3-methyl-5-hydroxy-6-methoxy-1,4-benzoquinone <=> Ubiquinone-8. 2-Octaprenyl-3-methyl-5-hydroxy-6-methoxy-1,4-benzoquinone + S-Adenosyl-L-methionine <=> Ubiquinone-8 + S-Adenosyl-L-homocysteine (R05614, EC 2.1.1.64). Catalysed by 2-polyprenyl-6-hydroxyphenyl methylase / 3-demethylubiquinone-9 3-methyltransferase: ubiG.
* meso-2,3-Butanediol <=> (R)-Acetoin. meso-2,3-Butanediol + NAD+ <=> (R)-Acetoin + NADH + H+ (R10505, EC 1.1.1.-). Catalysed by meso-butanediol dehydrogenase / (S,S)-butanediol dehydrogenase / diacetyl reductase: HZ995_05495.
* (S)-3-Methyl-2-oxopentanoic acid + Enzyme N6-(lipoyl)lysine <=> [Dihydrolipoyllysine-residue (2-methylpropanoyl)transferase] S-(2-methylbutanoyl)dihydrolipoyllysine + CO2 (R04225, EC 1.2.4.4). Catalysed by 2-oxoisovalerate dehydrogenase E1 component: HZ995_12040.
* Prephytoene diphosphate <=> all-trans-Phytoene + Diphosphate (R07270, EC 2.5.1.32). Catalysed by 15-cis-phytoene synthase: HZ995_13460.
* Enzyme N6-(dihydrolipoyl)lysine + NAD+ <=> Enzyme N6-(lipoyl)lysine + NADH + H+ (R07618, EC 1.8.1.4). Catalysed by dihydrolipoyl dehydrogenase: lpdA.

Other genes on the map
* HZ995_02500: pyruvate, phosphate dikinase [K01006; EC 2.7.9.1]
* plsX (HZ995_13825): phosphate acyltransferase [K03621; EC 2.3.1.274]

This pathway is Biosynthesis of secondary metabolites - Cognatishimia activa.
KEGG pathway cact01110

Modules complete in this genome
* Valine/isoleucine biosynthesis, pyruvate => valine / 2-oxobutanoate => isoleucine (M00019)
* Cysteine biosynthesis, serine => cysteine (M00021)
* Shikimate pathway, phosphoenolpyruvate + erythrose-4P => chorismate (M00022)
* Tryptophan biosynthesis, chorismate => tryptophan (M00023)
* Pantothenate biosynthesis, valine/L-aspartate => pantothenate (M00119)
* Leucine biosynthesis, 2-oxoisovalerate => 2-oxoisocaproate (M00432)
* dTDP-L-Rha biosynthesis, Glc-1P => dTDP-L-Rha (M00793)
